Path2Models BMID000000141249: Benzoate degradation
Organism: Riemerella anatipestifer (strain ATCC 11845 / DSM 15868 / JCM 9532 / NCTC 11014)
4 reactions and 5 genes.
The model assigns no subsystems; reactions are grouped by the KEGG pathway of their KEGG reaction, so a group may be only a fragment of its pathway. Arrows are two-way because the pipeline did not curate directions.

1. Acetyl-CoA:acetyl-CoA C-acetyltransferase, EC 2.3.1.16, 2.3.1.9
   CoA + acetoacetyl-CoA(4-) <=> 2 acetyl-CoA(4-)  (intracellular)
   Genes: RIEAN_RS03480
   KEGG R00238

2. Succinyl-CoA:acetyl-CoA C-acyltransferase, EC 2.3.1.-, 2.3.1.16, 2.3.1.174
   CoA + 3-oxoadipyl-CoA(5-) <=> acetyl-CoA(4-) + succinyl-CoA(5-)  (intracellular)
   Genes: RIEAN_RS00310
   KEGG R00829

3. (S)-3-Hydroxybutanoyl-CoA:NADP+ oxidoreductase, EC 1.1.1.157, 1.1.1.35
   H(+) + acetoacetyl-CoA(4-) + NADPH <=> (S)-3-hydroxybutanoyl-CoA(4-) + NADP(+)  (intracellular)
   Genes: RIEAN_RS01205 or RIEAN_RS00305
   KEGG R01976

4. (S)-3-Hydroxybutanoyl-CoA hydro-lyase, EC 4.2.1.-, 4.2.1.116, 4.2.1.17, 4.2.1.55
   H2O + crotonoyl-CoA(4-) <=> (S)-3-hydroxybutanoyl-CoA(4-)  (intracellular)
   Genes: RIEAN_RS07200
   KEGG R03026